One subsystem of 2702.459 (emmamglass/bacterialvaginosis_interactions), a genome-scale metabolic model of Gardnerella vaginalis: 4 reactions and 4 genes.
The model file names no subsystems; reactions are grouped by the subsystem or pathway that their identifiers have in BiGG, VMH, KEGG or MetaCyc, so a group may be only a fragment of its pathway.
Gene identifiers with a prefix, such as gez:FE251_10270, appear to be sequence matches in KEGG and can belong to other species.

1. D-Mannose 6-phosphate 1,6-phosphomutase, EC 5.4.2.8
   D-Mannose1-phosphate ⇌ D-mannose-6-phosphate  (cytosol)
   Genes: gez:FE251_10270

2. ATP:D-fructose 6-phosphotransferase, EC 2.7.1.1, 2.7.1.4
   ATP + D-Fructose ⇌ ADP + H+ + 6-O-phosphonato-beta-D-fructofuranose  (cytosol)
   Genes: gvh:HMPREF9231_0350

3. D-Fructose 1-phosphate D-glyceraldehyde-3-phosphate-lyase, EC 4.1.2.13
   D-fructose-1-phosphate ⇌ D-Glyceraldehyde + Glycerone-phosphate  (cytosol)
   Genes: gva:HMPREF0424_0114

4. Mannose-1-Phosphate Guanylyltransferase, EC 2.7.7.13
   GTP + D-Mannose1-phosphate → GDP-mannose + PPi  (cytosol)
   Genes: ful:C4N20_04100

Subsystem: Fructose and mannose metabolism